One subsystem of Andres (Talon-Jost/SynCom), a genome-scale metabolic model of an organism or community that the file does not name: 6 reactions and 6 genes.

reaction | equation | compartment | EC | gene rule | PMID
(R)-3-Hydroxytetradecanoly-[acyl-carrier-protein]:UDP-N-acetyl-glucosamine 3-O-(3-hydroxytetradecanoyl)transferase | UDP-N-acetylglucosamine + HMA -> UDP-3-O-(beta-hydroxymyristoyl)-N-acetylglucosamine + ACP | cytosol | 2.3.1.129 | gnl_DSMZ_unitig_0_quiver_consensus_1338174_1338947 | -
UDP-3-O-[(3R)-3-hydroxymyristoyl]-N-acetylglucosamine amidohydrolase | H2O + UDP-3-O-(beta-hydroxymyristoyl)-N-acetylglucosamine <-> Acetate + UDP-3-O-(beta-hydroxymyristoyl)-D-glucosamine | cytosol | 3.5.1.108 | gnl_DSMZ_unitig_0_quiver_consensus_5823687_5822779 | -
(3R)-3-hydroxymyristoyl-[acyl-carrier protein]:UDP-3-O-[(3R)-3-hydroxymyristoyl]-alpha-D-glucosamine N-acetyltransferase | UDP-3-O-(beta-hydroxymyristoyl)-D-glucosamine + HMA -> H+ + UDP-2,3-bis(3-hydroxytetradecanoyl)glucosamine + ACP | cytosol | 2.3.1.191 | gnl_DSMZ_unitig_0_quiver_consensus_1336572_1337624 | -
UDP-2,3-bis[(3R)-3-hydroxymyristoyl]-alpha-D-glucosamine 2,3-bis[(3R)-3-hydroxymyristoyl]-beta-D-glucosaminyl 1-phosphate phosphohydrolase | H2O + UDP-2,3-bis(3-hydroxytetradecanoyl)glucosamine -> 2 H+ + UMP + Lipid X | cytosol | 3.6.1.54 | gnl_DSMZ_unitig_0_quiver_consensus_4543994_4544743 | -
UDP-2,3-bis(3-hydroxytetradecanoyl)glucosamine:2,3-bis-(3-hydroxytetradecanoyl)-alpha-D-glucosaminyl-1-phosphate 2,3-bis(3-hydroxytetradecanoyl)-glucosaminyltransferase | UDP-2,3-bis(3-hydroxytetradecanoyl)glucosamine + Lipid X <-> UDP + Lipid A disaccharide | cytosol | 2.4.1.182 | gnl_DSMZ_unitig_0_quiver_consensus_1338953_1340080 | -
ATP:2,3,2',3'-tetrakis(3-hydroxytetradecanoyl)-D-glucosaminyl-beta-D-1,6-glucosaminyl-alpha-phosphate 4-O'-phosphotransferase | ATP + Lipid A disaccharide -> H+ + ADP + Lipid IV(A) | cytosol | 2.7.1.130 | gnl_DSMZ_unitig_0_quiver_consensus_1949090_1950067 | -

Genes: gnl_DSMZ_unitig_0_quiver_consensus_4543994_4544743, gnl_DSMZ_unitig_0_quiver_consensus_5823687_5822779, gnl_DSMZ_unitig_0_quiver_consensus_1338953_1340080, gnl_DSMZ_unitig_0_quiver_consensus_1949090_1950067, gnl_DSMZ_unitig_0_quiver_consensus_1336572_1337624, gnl_DSMZ_unitig_0_quiver_consensus_1338174_1338947

Subsystem: lipid IVA biosynthesis (generic)